A KEGG organism pathway
Organism: Azospirillum sp. B510 (Prokaryotes > Bacteria > Alphaproteobacteria > Azospirillum)
The steps and any description are KEGG's general ones. This genome's genes are matched to them by orthology.
Only part of this genome's gene assignments is listed here.

[Reaction sequence 1]
Step 1: Phosphoenolpyruvate + CO2 => Oxaloacetate. Orthophosphate + Oxaloacetate <=> H2O + Phosphoenolpyruvate + CO2 (R00345, EC 4.1.1.31). Catalysed by phosphoenolpyruvate carboxylase: ppc (AZL_e02270).
Step 2: Oxaloacetate => (S)-Malate. (S)-Malate + NAD+ <=> Oxaloacetate + NADH + H+ (R00342, EC 1.1.1.37). Catalysed by malate dehydrogenase: mdh (AZL_025750).

[Reaction sequence 2]
Step 1: (S)-Malate <=> Pyruvate + CO2. (S)-Malate + NADP+ <=> Pyruvate + CO2 + NADPH + H+ (R00216, EC 1.1.1.40). Catalysed by malate dehydrogenase (oxaloacetate-decarboxylating)(NADP+): maeB (AZL_000200), maeB (AZL_a05660), maeB (AZL_a08520).
Step 2: Pyruvate => Phosphoenolpyruvate. ATP + Pyruvate + Orthophosphate <=> AMP + Phosphoenolpyruvate + Diphosphate (R00206, EC 2.7.9.1). Catalysed by pyruvate, orthophosphate dikinase: ppdK (AZL_002970), ppdK (AZL_a03320).

[Reaction sequence 3 (genes listed for only part of it)]
Step 1: CO2 + D-Ribulose 1,5-bisphosphate => 3-Phospho-D-glycerate. Reaction R00024.
Step 2: 3-Phospho-D-glycerate => 3-Phospho-D-glyceroyl phosphate. ATP + 3-Phospho-D-glycerate <=> ADP + 3-Phospho-D-glyceroyl phosphate (R01512, EC 2.7.2.3). Catalysed by phosphoglycerate kinase: pgk (AZL_025100), pgk (AZL_b03050).
Step 3: 3-Phospho-D-glyceroyl phosphate => D-Glyceraldehyde 3-phosphate. D-Glyceraldehyde 3-phosphate + Orthophosphate + NAD+ <=> 3-Phospho-D-glyceroyl phosphate + NADH + H+ (R01061, EC 1.2.1.12). Catalysed by glyceraldehyde 3-phosphate dehydrogenase (phosphorylating): gapA (AZL_009710), gapA (AZL_b03040).
Step 4: D-Glyceraldehyde 3-phosphate <=> Glycerone phosphate (R01015, EC 5.3.1.1). Catalysed by triosephosphate isomerase (TIM): tpiA (AZL_013680).
Step 5: D-Glyceraldehyde 3-phosphate + Glycerone phosphate => D-Fructose 1,6-bisphosphate. D-Fructose 1,6-bisphosphate <=> Glycerone phosphate + D-Glyceraldehyde 3-phosphate (R01068, EC 4.1.2.13). Catalysed by fructose-bisphosphate aldolase, class I: fbaB (AZL_009650).
Step 6: D-Fructose 1,6-bisphosphate => D-Fructose 6-phosphate. D-Fructose 1,6-bisphosphate + H2O <=> D-Fructose 6-phosphate + Orthophosphate (R00762, EC 3.1.3.11). Catalysed by fructose-1,6-bisphosphatase II / sedoheptulose-1,7-bisphosphatase: glpX (AZL_010940).
Step 7: D-Fructose 6-phosphate + D-Glyceraldehyde 3-phosphate <=> D-Erythrose 4-phosphate + D-Xylulose 5-phosphate (R01067, EC 2.2.1.1). Catalysed by transketolase: tktB (AZL_009720), tktB (AZL_a04640), tktB (AZL_a04650), dxs (AZL_f00450), tktB (AZL_f00460).
Step 8: D-Erythrose 4-phosphate + Glycerone phosphate => Sedoheptulose 1,7-bisphosphate. Sedoheptulose 1,7-bisphosphate <=> Glycerone phosphate + D-Erythrose 4-phosphate (R01829, EC 4.1.2.13). Catalysed by fructose-bisphosphate aldolase, class I: fbaB.
Step 9: From the product of step 7: D-Erythrose 4-phosphate + D-Fructose 6-phosphate => Sedoheptulose 7-phosphate + D-Glyceraldehyde 3-phosphate. Sedoheptulose 7-phosphate + D-Glyceraldehyde 3-phosphate <=> D-Erythrose 4-phosphate + D-Fructose 6-phosphate (R08575, EC 2.2.1.2). Catalysed by transaldolase: talB (AZL_024980).
Step 10: From the product of step 8: Sedoheptulose 1,7-bisphosphate => Sedoheptulose 7-phosphate. Sedoheptulose 1,7-bisphosphate + H2O <=> Sedoheptulose 7-phosphate + Orthophosphate (R01845, EC 3.1.3.11, 3.1.3.37). Catalysed by fructose-1,6-bisphosphatase II / sedoheptulose-1,7-bisphosphatase: glpX.
Step 11: Sedoheptulose 7-phosphate + D-Glyceraldehyde 3-phosphate <=> D-Ribose 5-phosphate + D-Xylulose 5-phosphate (R01641, EC 2.2.1.1). Catalysed by transketolase: tktB, dxs.
Step 12: D-Ribose 5-phosphate <=> D-Ribulose 5-phosphate (R01056, EC 5.3.1.6). Catalysed by ribose 5-phosphate isomerase B: rpiB (AZL_010080).
Step 13: From the product of step 11: D-Xylulose 5-phosphate => D-Ribulose 5-phosphate. D-Ribulose 5-phosphate <=> D-Xylulose 5-phosphate (R01529, EC 5.1.3.1). Catalysed by ribulose-phosphate 3-epimerase: rpe (AZL_015270).
Step 14: D-Ribulose 5-phosphate => D-Ribulose 1,5-bisphosphate. Reaction R01523.

The pathway described above: Carbon fixation in photosynthetic organisms - Azospirillum sp. B510
KEGG pathway azl00710
Class: Metabolism > Energy metabolism

[Modules complete in this genome]
* CAM (Crassulacean acid metabolism), dark (M00168)
* CAM (Crassulacean acid metabolism), light (M00169)
